A KEGG organism pathway
Organism: Listeria monocytogenes Finland 1998 (Prokaryotes > Bacteria > Bacilli > Listeria)
The steps and any description are KEGG's general ones. This genome's genes are matched to them by orthology.

Reactions
Phenylpyruvate <=> L-Phenylalanine. L-Phenylalanine + 2-Oxoglutarate <=> Phenylpyruvate + L-Glutamate (R00694, EC 2.6.1.1, 2.6.1.9). Catalysed by aspartate aminotransferase: LMLG_2995; histidinol-phosphate aminotransferase: LMLG_2908.
D-Phenylalanine <=> Phenylpyruvate. D-Phenylalanine + 2-Oxoglutarate <=> Phenylpyruvate + D-Glutamate (R01582, EC 2.6.1.21). Catalysed by D-alanine transaminase: LMLG_1140.
2-Phenylacetamide => Phenylacetic acid. 2-Phenylacetamide + H2O <=> Phenylacetic acid + Ammonia (R02540, EC 3.5.1.4). Catalysed by amidase: LMLG_1221, LMLG_2468.

The pathway described above: Phenylalanine metabolism - Listeria monocytogenes Finland 1998
KEGG pathway lms00360
Class: Metabolism > Amino acid metabolism
